Neisseria meningitidis MC58 SEED model (ModelSEED/ProjectNotebooks): Pentose phosphate pathway
Organism: Neisseria meningitidis MC58
5 reactions and 5 genes.

1. Sedoheptulose-7-phosphate:D-glyceraldehyde-3-phosphate (rxn01333), EC 2.2.1.2
   Glyceraldehyde3-phosphate + Sedoheptulose7-phosphate ⇌ D-fructose-6-phosphate + D-Erythrose4-phosphate  (cytosol)
   Genes: peg.1070 or peg.334

2. D-Fructose 6-phosphate:D-glyceraldehyde-3-phosphate glycolaldehyde (rxn00785), EC 2.2.1.1
   D-fructose-6-phosphate + Glyceraldehyde3-phosphate ⇌ D-Xylulose5-phosphate + D-Erythrose4-phosphate  (cytosol)
   Genes: peg.1402

3. D-Ribulose-5-phosphate 3-epimerase (rxn01116), EC 5.1.3.1
   D-Ribulose5-phosphate ⇌ D-Xylulose5-phosphate  (cytosol)
   Genes: peg.1202

4. Sedoheptulose-7-phosphate:D-glyceraldehyde-3-phosphate (rxn01200), EC 2.2.1.1
   Glyceraldehyde3-phosphate + Sedoheptulose7-phosphate ⇌ ribose-5-phosphate + D-Xylulose5-phosphate  (cytosol)
   Genes: peg.1402

5. beta-D-Glucose-6-phosphate:NADP+ 1-oxoreductase (rxn01975), EC 1.1.1.49
   NADP + beta-D-Glucose 6-phosphate ⇌ NADPH + H+ + 6-phospho-D-glucono-1-5-lactone  (cytosol)
   Genes: peg.1340

Genes: peg.1402, peg.1070, peg.334, peg.1202, peg.1340